AGORA2 Bacteroides xylanisolvens CL03T12C04: Nucleotide salvage pathway
Organism: Bacteroides xylanisolvens CL03T12C04
4 reactions and 5 genes.

1. Adenine Phosphoribosyltransferase, EC 2.4.2.7, 2.4.2.8
   Adenine + 5-Phospho-alpha-D-ribose 1-diphosphate => AMP + Diphosphate  (cytosol)
   Genes: WP_032812013.1 or HMPREF1074_RS09955
   Rhea 16612; KEGG R00190; MetaNetX MNXR95482

2. Guanine Phosphoribosyltransferase, EC 2.4.2.22, 2.4.2.7, 2.4.2.8
   Guanine + 5-Phospho-alpha-D-ribose 1-diphosphate => GMP + Diphosphate  (cytosol)
   Genes: HMPREF1074_RS20645
   Rhea 25427; KEGG R01229; MetaNetX MNXR100409

3. Hypoxanthine Phosphoribosyltransferase (Hypoxanthine), EC 2.4.2.8
   Hypoxanthine + 5-Phospho-alpha-D-ribose 1-diphosphate => IMP + Diphosphate  (cytosol)
   Genes: HMPREF1074_RS20645
   Rhea 17976; KEGG R01132; MetaNetX MNXR100752

4. uracil phosphoribosyltransferase, EC 2.4.2.9
   5-Phospho-alpha-D-ribose 1-diphosphate + uracil => Diphosphate + UMP  (cytosol)
   Genes: unknown gene and (upp [WP_008023141.1] or HMPREF1074_RS12110)
   KEGG R00966; MetaNetX MNXR105142